Biosynthesis of secondary metabolites - Bordetella bronchiseptica S798 (part 1 of 3)
KEGG pathway bbx01110
Organism: Bordetella bronchiseptica S798 (Prokaryotes > Bacteria > Betaproteobacteria > Bordetella)
Genes are placed on KEGG's reference pathway by orthology. The organism may not use every step.
Class: Pathway map

## Valine/isoleucine biosynthesis, pyruvate => valine / 2-oxobutanoate => isoleucine (module M00019, complete in this genome)
(1) Pyruvate <=> (S)-2-Acetolactate. (S)-2-Acetolactate + CO2 <=> 2 Pyruvate (R00226, EC 2.2.1.6). Catalysed by acetolactate synthase I/II/III large subunit: BBS798_0332, ilvB (BBS798_0344), BBS798_0721, BBS798_0895, BBS798_1177, BBS798_1386, ilvG (BBS798_1389), ilvG (BBS798_2479), ilvB (BBS798_2966), BBS798_3602, ilvI (BBS798_3667), BBS798_4745; acetolactate synthase I/III small subunit: ilvH (BBS798_3666).
(2) (S)-2-Acetolactate <=> 3-Hydroxy-3-methyl-2-oxobutanoic acid (R05071, EC 1.1.1.86). Catalysed by ketol-acid reductoisomerase: ilvC (BBS798_3665).
(3) 3-Hydroxy-3-methyl-2-oxobutanoic acid <=> (R)-2,3-Dihydroxy-3-methylbutanoate. (R)-2,3-Dihydroxy-3-methylbutanoate + NADP+ <=> 3-Hydroxy-3-methyl-2-oxobutanoic acid + NADPH + H+ (R04440, EC 1.1.1.86). Catalysed by ketol-acid reductoisomerase: ilvC.
  Alternative to steps 2-3: (S)-2-Acetolactate => (R)-2,3-Dihydroxy-3-methylbutanoate. (R)-2,3-Dihydroxy-3-methylbutanoate + NADP+ <=> (S)-2-Acetolactate + NADPH + H+ (R04439, EC 1.1.1.86). Catalysed by ketol-acid reductoisomerase: ilvC.
(4) (R)-2,3-Dihydroxy-3-methylbutanoate <=> 3-Methyl-2-oxobutanoic acid. (R)-2,3-Dihydroxy-3-methylbutanoate <=> 3-Methyl-2-oxobutanoic acid + H2O (R04441, EC 4.2.1.9). Catalysed by dihydroxy-acid dehydratase: ilvD (BBS798_0427), ilvD (BBS798_2285), ilvD (BBS798_3994).
(5) 3-Methyl-2-oxobutanoic acid <=> L-Valine. L-Valine + 2-Oxoglutarate <=> 3-Methyl-2-oxobutanoic acid + L-Glutamate (R01214, EC 2.6.1.42). Catalysed by branched-chain amino acid aminotransferase: BBS798_3572, ilvE (BBS798_3779).
(6) New starting compound: 2-Oxobutanoate <=> (S)-2-Aceto-2-hydroxybutanoate. Pyruvate + 2-Oxobutanoate <=> (S)-2-Aceto-2-hydroxybutanoate + CO2 (R08648, EC 2.2.1.6). Catalysed by acetolactate synthase I/II/III large subunit: BBS798_0332, ilvB, BBS798_0721, BBS798_0895, BBS798_1177, BBS798_1386, ilvG, BBS798_3602, ilvI, BBS798_4745; acetolactate synthase I/III small subunit: ilvH.
(7) (S)-2-Aceto-2-hydroxybutanoate <=> (R)-3-Hydroxy-3-methyl-2-oxopentanoate (R05069, EC 1.1.1.86). Catalysed by ketol-acid reductoisomerase: ilvC.
(8) (R)-3-Hydroxy-3-methyl-2-oxopentanoate <=> (R)-2,3-Dihydroxy-3-methylpentanoate. (R)-2,3-Dihydroxy-3-methylpentanoate + NADP+ <=> (R)-3-Hydroxy-3-methyl-2-oxopentanoate + NADPH + H+ (R05068, EC 1.1.1.86). Catalysed by ketol-acid reductoisomerase: ilvC.
(9) (R)-2,3-Dihydroxy-3-methylpentanoate <=> (S)-3-Methyl-2-oxopentanoic acid. (R)-2,3-Dihydroxy-3-methylpentanoate <=> (S)-3-Methyl-2-oxopentanoic acid + H2O (R05070, EC 4.2.1.9). Catalysed by dihydroxy-acid dehydratase: ilvD.
(10) (S)-3-Methyl-2-oxopentanoic acid <=> L-Isoleucine. L-Isoleucine + 2-Oxoglutarate <=> (S)-3-Methyl-2-oxopentanoic acid + L-Glutamate (R02199, EC 2.6.1.42). Catalysed by branched-chain amino acid aminotransferase: BBS798_3572, ilvE.

## Heme biosynthesis, plants and bacteria, glutamate => heme (module M00121, complete in this genome)
(1) L-Glutamate <=> L-Glutamyl-tRNA(Glu). tRNA(Glu) + L-Glutamate + ATP <=> L-Glutamyl-tRNA(Glu) + Diphosphate + AMP (R05578, EC 6.1.1.17). Catalysed by glutamyl-tRNA synthetase: gltX (BBS798_4148).
(2) L-Glutamyl-tRNA(Glu) <=> (S)-4-Amino-5-oxopentanoate. L-Glutamyl-tRNA(Glu) + NADPH + H+ <=> (S)-4-Amino-5-oxopentanoate + tRNA(Glu) + NADP+ (R04109, EC 1.2.1.70). Catalysed by glutamyl-tRNA reductase: hemA (BBS798_0379).
(3) (S)-4-Amino-5-oxopentanoate <=> 5-Aminolevulinate. 5-Aminolevulinate <=> (S)-4-Amino-5-oxopentanoate (R02272, EC 5.4.3.8). Catalysed by glutamate-1-semialdehyde 2,1-aminomutase: hemL (BBS798_4186).
(4) 5-Aminolevulinate <=> Porphobilinogen. 2 5-Aminolevulinate <=> Porphobilinogen + 2 H2O (R00036, EC 4.2.1.24). Catalysed by porphobilinogen synthase: hemB (BBS798_0063).
(5) Porphobilinogen <=> Hydroxymethylbilane. 4 Porphobilinogen + H2O <=> Hydroxymethylbilane + 4 Ammonia (R00084, EC 2.5.1.61). Catalysed by hydroxymethylbilane synthase: hemC (BBS798_1984).
(6) Hydroxymethylbilane <=> Uroporphyrinogen III. Hydroxymethylbilane <=> Uroporphyrinogen III + H2O (R03165, EC 4.2.1.75). Catalysed by uroporphyrinogen-III synthase: BBS798_1985.
(7) Uroporphyrinogen III <=> Coproporphyrinogen III. Uroporphyrinogen III <=> Coproporphyrinogen III + 4 CO2 (R03197, EC 4.1.1.37). Catalysed by uroporphyrinogen decarboxylase: hemE (BBS798_4378).
(8) Coproporphyrinogen III <=> Protoporphyrinogen IX. Coproporphyrinogen III + Oxygen <=> Protoporphyrinogen IX + 2 CO2 + 2 H2O (R03220, EC 1.3.3.3). Catalysed by coproporphyrinogen III oxidase: hemF (BBS798_1770). Alternatively: Coproporphyrinogen III + 2 S-Adenosyl-L-methionine <=> Protoporphyrinogen IX + 2 CO2 + 2 L-Methionine + 2 5'-Deoxyadenosine (R06895, EC 1.3.98.3). Catalysed by oxygen-independent coproporphyrinogen III oxidase: hemN (BBS798_2046).
(9) Protoporphyrinogen IX => Protoporphyrin. Reaction R03222 or R09489 or R12605. No gene is listed for this step.
(10) Protoporphyrin <=> Heme. Protoporphyrin + Fe2+ <=> Heme + 2 H+ (R00310, EC 4.98.1.1). Catalysed by protoporphyrin/coproporphyrin ferrochelatase: hemH (BBS798_3718).

## Histidine biosynthesis, PRPP => histidine (module M00026, complete in this genome)
(1) 5-Phospho-alpha-D-ribose 1-diphosphate <=> 1-(5-Phospho-D-ribosyl)-ATP. 1-(5-Phospho-D-ribosyl)-ATP + Diphosphate <=> ATP + 5-Phospho-alpha-D-ribose 1-diphosphate (R01071, EC 2.4.2.17). Catalysed by ATP phosphoribosyltransferase: hisG (BBS798_4629); ATP phosphoribosyltransferase regulatory subunit: hisZ (BBS798_2998).
(2) 1-(5-Phospho-D-ribosyl)-ATP <=> Phosphoribosyl-AMP. 1-(5-Phospho-D-ribosyl)-ATP + H2O <=> Phosphoribosyl-AMP + Diphosphate (R04035, EC 3.6.1.31). Catalysed by phosphoribosyl-ATP pyrophosphohydrolase: hisE (BBS798_4637).
(3) Phosphoribosyl-AMP <=> 5-(5-Phospho-D-ribosylaminoformimino)-1-(5-phosphoribosyl)-imidazole-4-carboxamide. Phosphoribosyl-AMP + H2O <=> 5-(5-Phospho-D-ribosylaminoformimino)-1-(5-phosphoribosyl)-imidazole-4-carboxamide (R04037, EC 3.5.4.19). Catalysed by phosphoribosyl-AMP cyclohydrolase: hisI (BBS798_4636).
(4) 5-(5-Phospho-D-ribosylaminoformimino)-1-(5-phosphoribosyl)-imidazole-4-carboxamide <=> N-(5'-Phospho-D-1'-ribulosylformimino)-5-amino-1-(5''-phospho-D-ribosyl)-4-imidazolecarboxamide (R04640, EC 5.3.1.16). Catalysed by phosphoribosylformimino-5-aminoimidazole carboxamide ribotide isomerase: hisA (BBS798_4634).
(5) N-(5'-Phospho-D-1'-ribulosylformimino)-5-amino-1-(5''-phospho-D-ribosyl)-4-imidazolecarboxamide <=> D-erythro-1-(Imidazol-4-yl)glycerol 3-phosphate. N-(5'-Phospho-D-1'-ribulosylformimino)-5-amino-1-(5''-phospho-D-ribosyl)-4-imidazolecarboxamide + L-Glutamine <=> D-erythro-1-(Imidazol-4-yl)glycerol 3-phosphate + 1-(5'-Phosphoribosyl)-5-amino-4-imidazolecarboxamide + L-Glutamate (R04558, EC 4.3.2.10). Catalysed by imidazole glycerol-phosphate synthase subunit HisF: hisF (BBS798_4635); imidazole glycerol-phosphate synthase subunit HisH: hisH (BBS798_4633).
(6) D-erythro-1-(Imidazol-4-yl)glycerol 3-phosphate <=> 3-(Imidazol-4-yl)-2-oxopropyl phosphate. D-erythro-1-(Imidazol-4-yl)glycerol 3-phosphate <=> 3-(Imidazol-4-yl)-2-oxopropyl phosphate + H2O (R03457, EC 4.2.1.19). Catalysed by imidazoleglycerol-phosphate dehydratase: hisB (BBS798_4632).
(7) 3-(Imidazol-4-yl)-2-oxopropyl phosphate <=> L-Histidinol phosphate. L-Histidinol phosphate + 2-Oxoglutarate <=> 3-(Imidazol-4-yl)-2-oxopropyl phosphate + L-Glutamate (R03243, EC 2.6.1.9). Catalysed by histidinol-phosphate aminotransferase: hisC (BBS798_3003), hisC (BBS798_4631).
(8) L-Histidinol phosphate <=> L-Histidinol. Reaction R03013. No gene is listed for this step.
(9) L-Histidinol <=> L-Histidinal. L-Histidinol + NAD+ <=> L-Histidinal + NADH + H+ (R03012, EC 1.1.1.23). Catalysed by histidinol dehydrogenase: hisD (BBS798_4630).
(10) L-Histidinal <=> L-Histidine. L-Histidinal + H2O + NAD+ <=> L-Histidine + NADH + H+ (R01163, EC 1.1.1.23). Catalysed by histidinol dehydrogenase: hisD.

## Ubiquinone biosynthesis, prokaryotes, chorismate (+ polyprenyl-PP) => ubiquinol (module M00117, complete in this genome)
(1) Chorismate <=> 4-Hydroxybenzoate. 4-Hydroxybenzoate + Pyruvate <=> Chorismate (R01302, EC 4.1.3.40). Catalysed by chorismate lyase: BBS798_2355.
(2) 4-Hydroxybenzoate + all-trans-Polyprenyl diphosphate <=> 4-Hydroxy-3-polyprenylbenzoate. all-trans-Polyprenyl diphosphate + 4-Hydroxybenzoate <=> 4-Hydroxy-3-polyprenylbenzoate + Diphosphate (R05000, EC 2.5.1.39). Catalysed by 4-hydroxybenzoate polyprenyltransferase: ubiA (BBS798_0099).
(3) 4-Hydroxy-3-polyprenylbenzoate <=> 2-Polyprenylphenol. 2-Polyprenylphenol + CO2 <=> 4-Hydroxy-3-polyprenylbenzoate (R04985, EC 4.1.1.98). Catalysed by 4-hydroxy-3-polyprenylbenzoate decarboxylase: ubiD (BBS798_1334); flavin prenyltransferase: BBS798_0383.
(4) 2-Polyprenylphenol <=> 2-Polyprenyl-6-hydroxyphenol. 2-Polyprenylphenol + NADPH + H+ + Oxygen <=> 2-Polyprenyl-6-hydroxyphenol + NADP+ + H2O (R08768, EC 1.14.13.240). Catalysed by 2-polyprenylphenol 6-hydroxylase: BBS798_4397.
(5) 2-Polyprenyl-6-hydroxyphenol <=> 2-Polyprenyl-6-methoxyphenol. 2-Polyprenyl-6-hydroxyphenol + S-Adenosyl-L-methionine <=> 2-Polyprenyl-6-methoxyphenol + S-Adenosyl-L-homocysteine (R08769, EC 2.1.1.222). Catalysed by 2-polyprenyl-6-hydroxyphenyl methylase / 3-demethylubiquinone-9 3-methyltransferase: ubiG (BBS798_3307).
(6) 2-Polyprenyl-6-methoxyphenol <=> 2-Methoxy-6-all-trans-polyprenyl-1,4-benzoquinol. 2-Polyprenyl-6-methoxyphenol + Oxygen <=> 2-Methoxy-6-all-trans-polyprenyl-1,4-benzoquinol + H2O (R12658, EC 1.14.13.-). Catalysed by 2-octaprenyl-6-methoxyphenol hydroxylase: BBS798_3791.
(7) 2-Methoxy-6-all-trans-polyprenyl-1,4-benzoquinol <=> 5-Methoxy-2-methyl-3-(all-trans-polyprenyl)benzene-1,4-diol. S-Adenosyl-L-methionine + 2-Methoxy-6-all-trans-polyprenyl-1,4-benzoquinol <=> S-Adenosyl-L-homocysteine + 5-Methoxy-2-methyl-3-(all-trans-polyprenyl)benzene-1,4-diol (R09737, EC 2.1.1.201). Catalysed by demethylmenaquinone methyltransferase / 2-methoxy-6-polyprenyl-1,4-benzoquinol methylase: ubiE (BBS798_4245).
(8) 5-Methoxy-2-methyl-3-(all-trans-polyprenyl)benzene-1,4-diol <=> 3-Demethylubiquinol. 5-Methoxy-2-methyl-3-(all-trans-polyprenyl)benzene-1,4-diol + Reduced acceptor + Oxygen <=> 3-Demethylubiquinol + Acceptor + H2O (R12067, EC 1.14.99.60). Catalysed by 3-demethoxyubiquinol 3-hydroxylase: BBS798_0847.
(9) 3-Demethylubiquinol <=> Ubiquinol. S-Adenosyl-L-methionine + 3-Demethylubiquinol <=> S-Adenosyl-L-homocysteine + Ubiquinol (R12657, EC 2.1.1.64). Catalysed by 2-polyprenyl-6-hydroxyphenyl methylase / 3-demethylubiquinone-9 3-methyltransferase: ubiG.

## Siroheme biosynthesis, glutamyl-tRNA => siroheme (module M00846, complete in this genome)
(1) L-Glutamyl-tRNA(Glu) <=> (S)-4-Amino-5-oxopentanoate. Reaction R04109 (hemA), as in step 2 of module M00121.
(2) (S)-4-Amino-5-oxopentanoate <=> 5-Aminolevulinate. Reaction R02272 (hemL), as in step 3 of module M00121.
(3) 5-Aminolevulinate <=> Porphobilinogen. Reaction R00036 (hemB), as in step 4 of module M00121.
(4) Porphobilinogen <=> Hydroxymethylbilane. Reaction R00084 (hemC), as in step 5 of module M00121.
(5) Hydroxymethylbilane <=> Uroporphyrinogen III. Reaction R03165 (BBS798_1985), as in step 6 of module M00121.
(6) Uroporphyrinogen III <=> Precorrin 2. 2 S-Adenosyl-L-methionine + Uroporphyrinogen III <=> 2 S-Adenosyl-L-homocysteine + Precorrin 2 (R03194, EC 2.1.1.107). Catalysed by uroporphyrin-III C-methyltransferase / precorrin-2 dehydrogenase / sirohydrochlorin ferrochelatase: cysG (BBS798_1329); uroporphyrin-III C-methyltransferase: BBS798_1986.
(7) Precorrin 2 <=> Sirohydrochlorin. Precorrin 2 + NAD+ <=> Sirohydrochlorin + NADH + H+ (R03947, EC 1.3.1.76). Catalysed by uroporphyrin-III C-methyltransferase / precorrin-2 dehydrogenase / sirohydrochlorin ferrochelatase: cysG.
(8) Sirohydrochlorin <=> Siroheme. Siroheme + 2 H+ <=> Fe2+ + Sirohydrochlorin (R02864, EC 4.99.1.4). Catalysed by uroporphyrin-III C-methyltransferase / precorrin-2 dehydrogenase / sirohydrochlorin ferrochelatase: cysG.

## Shikimate pathway, phosphoenolpyruvate + erythrose-4P => chorismate (module M00022, complete in this genome)
(1) Phosphoenolpyruvate + D-Erythrose 4-phosphate <=> 2-Dehydro-3-deoxy-D-arabino-heptonate 7-phosphate. Phosphoenolpyruvate + D-Erythrose 4-phosphate + H2O <=> 2-Dehydro-3-deoxy-D-arabino-heptonate 7-phosphate + Orthophosphate (R01826, EC 2.5.1.54). Catalysed by 3-deoxy-7-phosphoheptulonate synthase: aroG (BBS798_1836), aroG (BBS798_2261).
(2) 2-Dehydro-3-deoxy-D-arabino-heptonate 7-phosphate <=> 3-Dehydroquinate. 2-Dehydro-3-deoxy-D-arabino-heptonate 7-phosphate <=> 3-Dehydroquinate + Orthophosphate (R03083, EC 4.2.3.4). Catalysed by 3-dehydroquinate synthase: aroB (BBS798_0072).
(3) 3-Dehydroquinate <=> 3-Dehydroshikimate. 3-Dehydroquinate <=> 3-Dehydroshikimate + H2O (R03084, EC 4.2.1.10). Catalysed by 3-dehydroquinate dehydratase II: aroQ (BBS798_4168).
(4) 3-Dehydroshikimate <=> Shikimate. Shikimate + NADP+ <=> 3-Dehydroshikimate + NADPH + H+ (R02413, EC 1.1.1.25). Catalysed by shikimate dehydrogenase: aroE (BBS798_4174).
(5) Shikimate <=> Shikimate 3-phosphate. ATP + Shikimate <=> ADP + Shikimate 3-phosphate (R02412, EC 2.7.1.71). Catalysed by shikimate kinase: aroK (BBS798_0071).
(6) Shikimate 3-phosphate <=> 5-O-(1-Carboxyvinyl)-3-phosphoshikimate. Phosphoenolpyruvate + Shikimate 3-phosphate <=> Orthophosphate + 5-O-(1-Carboxyvinyl)-3-phosphoshikimate (R03460, EC 2.5.1.19). Catalysed by 3-phosphoshikimate 1-carboxyvinyltransferase: aroA (BBS798_3301).
(7) 5-O-(1-Carboxyvinyl)-3-phosphoshikimate <=> Chorismate. 5-O-(1-Carboxyvinyl)-3-phosphoshikimate <=> Chorismate + Orthophosphate (R01714, EC 4.2.3.5). Catalysed by chorismate synthase: aroC (BBS798_2010).

## Tryptophan biosynthesis, chorismate => tryptophan (module M00023, complete in this genome)
(1) Chorismate <=> Anthranilate. Chorismate + Ammonia <=> Anthranilate + Pyruvate + H2O (R00985, EC 4.1.3.27). Catalysed by anthranilate synthase component I: trpE (BBS798_4402); anthranilate synthase component II: trpG (BBS798_4403). Alternatively: Chorismate + L-Glutamine <=> Anthranilate + Pyruvate + L-Glutamate (R00986, EC 4.1.3.27). Catalysed by anthranilate synthase component I: trpE; anthranilate synthase component II: trpG.
(2) Anthranilate <=> N-(5-Phospho-D-ribosyl)anthranilate. N-(5-Phospho-D-ribosyl)anthranilate + Diphosphate <=> Anthranilate + 5-Phospho-alpha-D-ribose 1-diphosphate (R01073, EC 2.4.2.18). Catalysed by anthranilate phosphoribosyltransferase: trpD (BBS798_4404).
(3) N-(5-Phospho-D-ribosyl)anthranilate <=> 1-(2-Carboxyphenylamino)-1-deoxy-D-ribulose 5-phosphate (R03509, EC 5.3.1.24). Catalysed by phosphoribosylanthranilate isomerase: trpF (BBS798_2038).
(4) 1-(2-Carboxyphenylamino)-1-deoxy-D-ribulose 5-phosphate <=> Indoleglycerol phosphate. 1-(2-Carboxyphenylamino)-1-deoxy-D-ribulose 5-phosphate <=> Indoleglycerol phosphate + CO2 + H2O (R03508, EC 4.1.1.48). Catalysed by indole-3-glycerol phosphate synthase: trpC (BBS798_4405).
(5) Indoleglycerol phosphate <=> L-Tryptophan. L-Serine + Indoleglycerol phosphate <=> L-Tryptophan + D-Glyceraldehyde 3-phosphate + H2O (R02722, EC 4.2.1.20). Catalysed by tryptophan synthase alpha chain: trpA (BBS798_3553); tryptophan synthase beta chain: trpB (BBS798_3554).

## Glyoxylate cycle (module M00012, complete in this genome)
(1) Acetyl-CoA + Oxaloacetate <=> Citrate. Citrate + CoA <=> Acetyl-CoA + H2O + Oxaloacetate (R00351, EC 2.3.3.1, 2.3.3.5). Catalysed by citrate synthase: BBS798_2652, gltA (BBS798_3456); 2-methylcitrate synthase: prpC (BBS798_3465).
(2) Citrate <=> cis-Aconitate. Citrate <=> cis-Aconitate + H2O (R01325, EC 4.2.1.3). Catalysed by aconitate hydratase: acnA (BBS798_1304), acnA (BBS798_1745); aconitate hydratase 2 / 2-methylisocitrate dehydratase: acnB (BBS798_1751).
(3) cis-Aconitate <=> Isocitrate. Isocitrate <=> cis-Aconitate + H2O (R01900, EC 4.2.1.3). Catalysed by aconitate hydratase: acnA; aconitate hydratase 2 / 2-methylisocitrate dehydratase: acnB.
(4) Isocitrate <=> Glyoxylate. Isocitrate <=> Succinate + Glyoxylate (R00479, EC 4.1.3.1). Catalysed by isocitrate/methylisocitrate lyase: aceA (BBS798_3171).
(5) Acetyl-CoA + Glyoxylate <=> (S)-Malate. (S)-Malate + CoA <=> Acetyl-CoA + H2O + Glyoxylate (R00472, EC 2.3.3.9). Catalysed by malate synthase: glcB (BBS798_0095).
(6) (S)-Malate <=> Oxaloacetate. (S)-Malate + NAD+ <=> Oxaloacetate + NADH + H+ (R00342, EC 1.1.1.37). Catalysed by malate dehydrogenase: mdH (BBS798_3463).

## Threonine biosynthesis, aspartate => homoserine => threonine (module M00018, complete in this genome)
(1) L-Aspartate <=> 4-Phospho-L-aspartate. ATP + L-Aspartate <=> ADP + 4-Phospho-L-aspartate (R00480, EC 2.7.2.4). Catalysed by aspartate kinase: ask (BBS798_1640).
(2) 4-Phospho-L-aspartate <=> L-Aspartate 4-semialdehyde. L-Aspartate 4-semialdehyde + Orthophosphate + NADP+ <=> 4-Phospho-L-aspartate + NADPH + H+ (R02291, EC 1.2.1.11). Catalysed by aspartate-semialdehyde dehydrogenase: asd (BBS798_2032).
(3) L-Aspartate 4-semialdehyde <=> L-Homoserine. L-Homoserine + NAD+ <=> L-Aspartate 4-semialdehyde + NADH + H+ (R01773, EC 1.1.1.3). Catalysed by homoserine dehydrogenase: BBS798_1827. Alternatively: L-Homoserine + NADP+ <=> L-Aspartate 4-semialdehyde + NADPH + H+ (R01775, EC 1.1.1.3). Catalysed by homoserine dehydrogenase: BBS798_1827.
(4) L-Homoserine <=> O-Phospho-L-homoserine. ATP + L-Homoserine <=> ADP + O-Phospho-L-homoserine (R01771, EC 2.7.1.39). Catalysed by homoserine kinase type II: thrB (BBS798_2001).
(5) O-Phospho-L-homoserine <=> L-Threonine. O-Phospho-L-homoserine + H2O <=> L-Threonine + Orthophosphate (R01466, EC 4.2.3.1). Catalysed by threonine synthase: thrC (BBS798_1828), BBS798_3522.

## Pantothenate biosynthesis, valine/L-aspartate => pantothenate (module M00119, complete in this genome)
(1) L-Valine <=> 3-Methyl-2-oxobutanoic acid. Reaction R01214 (BBS798_3572, ilvE), as in step 5 of module M00019.
(2) 3-Methyl-2-oxobutanoic acid <=> 2-Dehydropantoate. 5,10-Methylenetetrahydrofolate + 3-Methyl-2-oxobutanoic acid + H2O <=> Tetrahydrofolate + 2-Dehydropantoate (R01226, EC 2.1.2.11). Catalysed by 3-methyl-2-oxobutanoate hydroxymethyltransferase: panB (BBS798_4342).
(3) 2-Dehydropantoate <=> (R)-Pantoate. (R)-Pantoate + NADP+ <=> 2-Dehydropantoate + NADPH + H+ (R02472, EC 1.1.1.169). Catalysed by 2-dehydropantoate 2-reductase: BBS798_2644, BBS798_4753.
(4) New starting compound: L-Aspartate <=> beta-Alanine. L-Aspartate <=> beta-Alanine + CO2 (R00489, EC 4.1.1.11, 4.1.1.15). Catalysed by aspartate 1-decarboxylase: panD (BBS798_3043); glutamate decarboxylase: BBS798_2488.
(5) (R)-Pantoate + beta-Alanine <=> Pantothenate. ATP + (R)-Pantoate + beta-Alanine <=> AMP + Diphosphate + Pantothenate (R02473, EC 6.3.2.1). Catalysed by pantoate--beta-alanine ligase: panC (BBS798_4215).

## Leucine biosynthesis, 2-oxoisovalerate => 2-oxoisocaproate (module M00432, complete in this genome)
(1) 3-Methyl-2-oxobutanoic acid + Acetyl-CoA <=> alpha-Isopropylmalate. alpha-Isopropylmalate + CoA <=> Acetyl-CoA + 3-Methyl-2-oxobutanoic acid + H2O (R01213, EC 2.3.3.13). Catalysed by 2-isopropylmalate synthase: leuA (BBS798_0425), leuA (BBS798_4702).
(2) alpha-Isopropylmalate <=> (2R,3S)-3-Isopropylmalate. alpha-Isopropylmalate <=> 2-Isopropylmaleate + H2O (R03968, EC 4.2.1.33). Catalysed by 3-isopropylmalate/(R)-2-methylmalate dehydratase large subunit: leuC (BBS798_0990), leuC (BBS798_2029), leuC (BBS798_2647), BBS798_3878; 3-isopropylmalate/(R)-2-methylmalate dehydratase small subunit: leuD (BBS798_0989), leuD (BBS798_2030), leuD (BBS798_2648), BBS798_3879. Then: (2R,3S)-3-Isopropylmalate <=> 2-Isopropylmaleate + H2O (R04001, EC 4.2.1.33). Catalysed by 3-isopropylmalate/(R)-2-methylmalate dehydratase large subunit: leuC, BBS798_3878; 3-isopropylmalate/(R)-2-methylmalate dehydratase small subunit: leuD, BBS798_3879.
(3) (2R,3S)-3-Isopropylmalate => 4-Methyl-2-oxopentanoate. (2R,3S)-3-Isopropylmalate + NAD+ <=> (2S)-2-Isopropyl-3-oxosuccinate + NADH + H+ (R04426, EC 1.1.1.85). Catalysed by 3-isopropylmalate dehydrogenase: leuB (BBS798_0988), leuB (BBS798_2031). Then: 4-Methyl-2-oxopentanoate + CO2 <=> (2S)-2-Isopropyl-3-oxosuccinate (R01652). Non-enzymatic.

## Phenylalanine biosynthesis, chorismate => phenylpyruvate => phenylalanine (module M00024, complete in this genome)
(1) Chorismate <=> Prephenate (R01715, EC 5.4.99.5). Catalysed by chorismate mutase / prephenate dehydratase: pheA (BBS798_3303).
(2) Prephenate <=> Phenylpyruvate. Prephenate <=> Phenylpyruvate + H2O + CO2 (R01373, EC 4.2.1.51). Catalysed by chorismate mutase / prephenate dehydratase: pheA.
(3) Phenylpyruvate <=> L-Phenylalanine. L-Phenylalanine + 2-Oxoglutarate <=> Phenylpyruvate + L-Glutamate (R00694, EC 2.6.1.1, 2.6.1.57, 2.6.1.9). Catalysed by aspartate aminotransferase: aatB (BBS798_0665), aatB (BBS798_1015), aspC (BBS798_3138), BBS798_3401, aatA (BBS798_4499); histidinol-phosphate aminotransferase: hisC; aromatic-amino-acid transaminase: tyrB (BBS798_1143), tyrB (BBS798_2111).

## Photorespiration (module M00532, partly present)
(1) D-Ribulose 1,5-bisphosphate <=> 2-Phosphoglycolate + 3-Phospho-D-glycerate. Reaction R03140. No gene is listed for this step.
(2) 2-Phosphoglycolate <=> Glycolate. 2-Phosphoglycolate + H2O <=> Glycolate + Orthophosphate (R01334, EC 3.1.3.18). Catalysed by phosphoglycolate phosphatase: BBS798_0245, BBS798_3547, gph (BBS798_4401).
(3) Glycolate + Oxygen <=> Glyoxylate + Hydrogen peroxide (R00475, EC 1.1.3.15). Catalysed by glycolate dehydrogenase FAD-linked subunit: glcD (BBS798_1839); glycolate dehydrogenase FAD-binding subunit: glcE (BBS798_1840); glycolate dehydrogenase iron-sulfur subunit: glcF (BBS798_1841).
(4) Hydrogen peroxide <=> Oxygen. 2 Hydrogen peroxide <=> Oxygen + 2 H2O (R00009, EC 1.11.1.6). Catalysed by catalase: katA (BBS798_4773).
(5) From the product of step 3: Glyoxylate + L-Glutamate <=> 2-Oxoglutarate + Glycine. Glycine + 2-Oxoglutarate <=> Glyoxylate + L-Glutamate (R00372, EC 2.6.1.44, 2.6.1.-). Catalysed by alanine-glyoxylate transaminase / serine-glyoxylate transaminase / serine-pyruvate transaminase: BBS798_4447; 2-aminoadipate transaminase: BBS798_0100.
  Alternative to step 5: Glyoxylate => Glycine. L-Alanine + Glyoxylate <=> Pyruvate + Glycine (R00369, EC 2.6.1.44, 2.6.1.-). Catalysed by alanine-glyoxylate transaminase / serine-glyoxylate transaminase / serine-pyruvate transaminase: BBS798_4447; 2-aminoadipate transaminase: BBS798_0100.
(6) Glycine <=> L-Serine. 5,10-Methylenetetrahydrofolate + Glycine + H2O <=> Tetrahydrofolate + L-Serine (R00945, EC 2.1.2.1). Catalysed by glycine hydroxymethyltransferase: glyA (BBS798_0686), glyA (BBS798_4125).
(7) L-Serine + Glyoxylate <=> Hydroxypyruvate + Glycine (R00588, EC 2.6.1.45). Catalysed by alanine-glyoxylate transaminase / serine-glyoxylate transaminase / serine-pyruvate transaminase: BBS798_4447.
(8) Hydroxypyruvate <=> D-Glycerate. D-Glycerate + NAD+ <=> Hydroxypyruvate + NADH + H+ (R01388, EC 1.1.1.81). Catalysed by glyoxylate/hydroxypyruvate reductase: BBS798_0421, BBS798_1775. Alternatively: D-Glycerate + NADP+ <=> Hydroxypyruvate + NADPH + H+ (R01392, EC 1.1.1.79, 1.1.1.81). Catalysed by glyoxylate/hydroxypyruvate reductase: BBS798_0421, BBS798_1775.
(9) D-Glycerate <=> 3-Phospho-D-glycerate. Reaction R01514. No gene is listed for this step.
(10) From the product of step 7: Glycine <=> Ammonia. Glycine + Tetrahydrofolate + NAD+ <=> 5,10-Methylenetetrahydrofolate + Ammonia + CO2 + NADH + H+ (R01221, EC 1.4.1.27). Catalysed by glycine cleavage system P protein (glycine dehydrogenase): gcvP (BBS798_0829); dihydrolipoyl dehydrogenase: lpdA (BBS798_2369), BBS798_2840, odhL (BBS798_3446), lpdA (BBS798_4471); glycine cleavage system T protein (aminomethyltransferase): gcvT (BBS798_0827); glycine cleavage system H protein: gcvH (BBS798_0828).

## Riboflavin biosynthesis, plants and bacteria, GTP => riboflavin/FMN/FAD (module M00125, partly present)
(1) GTP <=> 2,5-Diamino-6-(5-phospho-D-ribosylamino)pyrimidin-4(3H)-one. GTP + 4 H2O <=> Formate + 2,5-Diamino-6-(5-phospho-D-ribosylamino)pyrimidin-4(3H)-one + 2 Orthophosphate (R00425, EC 3.5.4.25). Catalysed by 3,4-dihydroxy 2-butanone 4-phosphate synthase / GTP cyclohydrolase II: ribB (BBS798_0923).
(2) 2,5-Diamino-6-(5-phospho-D-ribosylamino)pyrimidin-4(3H)-one <=> 5-Amino-6-(5'-phosphoribosylamino)uracil. 2,5-Diamino-6-(5-phospho-D-ribosylamino)pyrimidin-4(3H)-one + H2O <=> 5-Amino-6-(5'-phosphoribosylamino)uracil + Ammonia (R03459, EC 3.5.4.26). Catalysed by diaminohydroxyphosphoribosylaminopyrimidine deaminase / 5-amino-6-(5-phosphoribosylamino)uracil reductase: BBS798_4121.
(3) 5-Amino-6-(5'-phosphoribosylamino)uracil <=> 5-Amino-6-(5'-phospho-D-ribitylamino)uracil. 5-Amino-6-(5'-phospho-D-ribitylamino)uracil + NADP+ <=> 5-Amino-6-(5'-phosphoribosylamino)uracil + NADPH + H+ (R03458, EC 1.1.1.193). Catalysed by diaminohydroxyphosphoribosylaminopyrimidine deaminase / 5-amino-6-(5-phosphoribosylamino)uracil reductase: BBS798_4121.
(4) 5-Amino-6-(5'-phospho-D-ribitylamino)uracil <=> 5-Amino-6-(1-D-ribitylamino)uracil. Reaction R07280. No gene is listed for this step.
(5) New starting compound: D-Ribulose 5-phosphate <=> L-3,4-Dihydroxybutan-2-one 4-phosphate. D-Ribulose 5-phosphate <=> L-3,4-Dihydroxybutan-2-one 4-phosphate + Formate (R07281, EC 4.1.99.12). Catalysed by 3,4-dihydroxy 2-butanone 4-phosphate synthase: ribB (BBS798_4749); 3,4-dihydroxy 2-butanone 4-phosphate synthase / GTP cyclohydrolase II: ribB.
